D2M02 (sirno/niche_expansion_data): Nucleotides and nucleic acids
Organism: an organism or community that the file does not name
6 reactions and 1 gene.
The model file names no subsystems; reactions are grouped by the subsystem or pathway that their identifiers have in BiGG, VMH, KEGG or MetaCyc, so a group may be only a fragment of its pathway.

reaction | equation | compartment | EC | gene rule | PMID
3NUCLE1: 3  nucleotidase  3  AMP | H2O + 3'-AMP -> Adenosine + Phosphate | cytosol | 3.1.3.6 | SEED_fig_6666666_304731_peg_1668 | -
3NUCLE2: 3  nucleotidase  3  UMP | H2O + 3'-UMP -> Phosphate + Uridine | cytosol | 3.1.3.6 | SEED_fig_6666666_304731_peg_1668 | -
3NUCLE3: 3  nucleotidase  3  cMP | H2O + 3'-cmp -> Cytidine + Phosphate | cytosol | 3.1.3.6 | SEED_fig_6666666_304731_peg_1668 | -
3NUCLE4: 3  nucleotidase  guanosine 3  phosphate | H2O + 3'-GMP -> Guanosine + Phosphate | cytosol | 3.1.3.6 | SEED_fig_6666666_304731_peg_1668 | -
ADADir: Deoxycytidine kinase | ATP + Deoxycytidine -> ADP + DCMP + H+ | cytosol | 2.7.1.145, 2.7.1.213, 2.7.1.74 | - | -
URIC: Uricase | 2 H2O + O2 + Urate -> Allantoin + CO2 + Hydrogen peroxide | cytosol | 1.7.3.3 | - | -